Fatty acid elongation in Sphingobium sp. SYK-6
Subsystem of Path2Models BMID000000140477, a genome-scale metabolic model of Sphingobium sp. SYK-6. It holds 14 reactions and 15 genes.
The model assigns no subsystems; reactions are grouped by the KEGG pathway of their KEGG reaction, so a group may be only a fragment of its pathway. Arrows are two-way because the pipeline did not curate directions.

- CoA + 3-oxohexanoyl-CoA ⇌ acetyl-CoA(4-) + butanoyl-CoA in the intracellular. butanoyl-CoA:acetyl-CoA C-butanoyltransferase (EC 2.3.1.155, 2.3.1.16, 2.3.1.9), encoded by SLG_21370 or SLG_24630 or SLG_24730 or SLG_31440.
- H(+) + NADH(2-) + 3-oxohexanoyl-CoA ⇌ (S)-3-hydroxyhexanoyl-CoA + NAD(+) in the intracellular. (S)-hydroxyhexanoyl-CoA:NAD+ oxidoreductase (EC 1.1.1.211, 1.1.1.35), encoded by SLG_21380.
- H2O + trans-hex-2-enoyl-CoA ⇌ (S)-3-hydroxyhexanoyl-CoA in the intracellular. (S)-Hydroxyhexanoyl-CoA hydro-lyase (EC 4.2.1.-, 4.2.1.17, 4.2.1.74), encoded by SLG_15980 or SLG_21380.
- H(+) + NADH(2-) + 3-oxooctanoyl-CoA ⇌ (S)-3-hydroxyoctanoyl-CoA + NAD(+) in the intracellular. (S)-hydroxyoctanoyl-CoA:NAD+ oxidoreductase (EC 1.1.1.211, 1.1.1.35), encoded by SLG_21380.
- H2O + trans-oct-2-enoyl-CoA ⇌ (S)-3-hydroxyoctanoyl-CoA in the intracellular. (S)-Hydroxyoctanoyl-CoA hydro-lyase (EC 4.2.1.17, 4.2.1.74), encoded by SLG_15980 or SLG_21380.
- H(+) + NADH(2-) + 3-oxodecanoyl-CoA ⇌ (S)-3-hydroxydecanoyl-CoA + NAD(+) in the intracellular. (S)-hydroxydecanoyl-CoA:NAD+ oxidoreductase (EC 1.1.1.211, 1.1.1.35), encoded by SLG_21380.
- H2O + trans-dec-2-enoyl-CoA ⇌ (S)-3-hydroxydecanoyl-CoA in the intracellular. (S)-Hydroxydecanoyl-CoA hydro-lyase (EC 4.2.1.17, 4.2.1.74), encoded by SLG_15980 or SLG_21380 or MetaCyc_GI2Q_773_MONOMER or MetaCyc_GI2Q_1614_MONOMER or MetaCyc_GI2Q_2510_MONOMER or MetaCyc_GI2Q_3550_MONOMER.
- H(+) + NADH(2-) + 3-oxolauroyl-CoA ⇌ (S)-3-hydroxylauroyl-CoA + NAD(+) in the intracellular. (S)-3-hydroxydodecanoyl-CoA:NAD+ oxidoreductase (EC 1.1.1.211, 1.1.1.35), encoded by SLG_21380.
- H2O + trans-dodec-2-enoyl-CoA(4-) ⇌ (S)-3-hydroxylauroyl-CoA in the intracellular. (S)-3-Hydroxydodecanoyl-CoA hydro-lyase (EC 4.2.1.17, 4.2.1.74), encoded by SLG_15980 or SLG_21380.
- H(+) + NADH(2-) + 3-oxotetradecanoyl-CoA ⇌ (S)-3-hydroxytetradecanoyl-CoA + NAD(+) in the intracellular. (S)-3-Hydroxytetradecanoyl-CoA:NAD+ oxidoreductase (EC 1.1.1.211, 1.1.1.35), encoded by SLG_21380.
- H2O + trans-tetradec-2-enoyl-CoA ⇌ (S)-3-hydroxytetradecanoyl-CoA in the intracellular. (S)-3-Hydroxytetradecanoyl-CoA hydro-lyase (EC 4.2.1.17, 4.2.1.74), encoded by SLG_15980 or SLG_21380.
- H(+) + NADH(2-) + 3-oxopalmitoyl-CoA(4-) ⇌ NAD(+) + (S)-3-hydroxypalmitoyl-CoA in the intracellular. (S)-3-Hydroxyhexadecanoyl-CoA:NAD+ oxidoreductase (EC 1.1.1.211, 1.1.1.35), encoded by SLG_21380.
- H2O + (E)-hexadec-2-enoyl-CoA ⇌ (S)-3-hydroxypalmitoyl-CoA in the intracellular. (S)-3-Hydroxyhexadecanoyl-CoA hydro-lyase (EC 4.2.1.17, 4.2.1.74), encoded by SLG_15980 or SLG_21380.
- H2O + palmitoyl-CoA ⇌ H(+) + palmitate + CoA in the intracellular. Palmitoyl-CoA hydrolase (EC 3.1.2.2, 3.1.2.22), encoded by SLG_36240 or SLG_23910 or SLG_06460 or SLG_01560 or SLG_32960.

Genes: SLG_21370, SLG_24630, SLG_24730, SLG_31440, SLG_21380, SLG_15980, MetaCyc_GI2Q_773_MONOMER, MetaCyc_GI2Q_1614_MONOMER, MetaCyc_GI2Q_2510_MONOMER, MetaCyc_GI2Q_3550_MONOMER, SLG_36240, SLG_23910, SLG_06460, SLG_01560, SLG_32960